A KEGG organism pathway
Organism: Teredinibacter turnerae (Prokaryotes > Bacteria > other Gammaproteobacteria > Teredinibacter) (part 2 of 2)
Projected from a reference pathway through KEGG orthologs, so not all of it need apply to this organism.

Further reactions
  Succinate semialdehyde <=> Succinate. Succinate semialdehyde + NAD+ + H2O <=> Succinate + NADH + H+ (R00713, EC 1.2.1.16). Catalysed by succinate-semialdehyde dehydrogenase / glutarate-semialdehyde dehydrogenase: TERTU_4004.
  Succinate semialdehyde <=> Succinate. Succinate semialdehyde + NADP+ + H2O <=> Succinate + NADPH + H+ (R00714, EC 1.2.1.16, 1.2.1.79). Catalysed by succinate-semialdehyde dehydrogenase / glutarate-semialdehyde dehydrogenase: TERTU_4004.
  L-Glutamate <=> L-Glutamine. 2 L-Glutamate + NADP+ <=> L-Glutamine + 2-Oxoglutarate + NADPH + H+ (R00114, EC 1.4.1.13). Catalysed by glutamate synthase (NADPH) large chain: TERTU_0759, TERTU_3576; glutamate synthase (NADPH) small chain: TERTU_0760, TERTU_3575.
  L-Glutamate <=> 2-Oxoglutarate. L-Glutamate + NAD+ + H2O <=> 2-Oxoglutarate + Ammonia + NADH + H+ (R00243, EC 1.4.1.2). Catalysed by glutamate dehydrogenase: TERTU_2429.
  2-Oxoglutarate <=> Succinyl-CoA. 2-Oxoglutarate + CoA + NAD+ <=> Succinyl-CoA + CO2 + NADH + H+ (R08549, EC 1.2.1.105). Catalysed by 2-oxoglutarate dehydrogenase E1 component: sucA (TERTU_2522); dihydrolipoyl dehydrogenase: lpdA; 2-oxoglutarate dehydrogenase E2 component (dihydrolipoamide succinyltransferase): sucB (TERTU_2521).
  L-Glutamate <=> L-Glutamyl-tRNA(Glu). tRNA(Glu) + L-Glutamate + ATP <=> L-Glutamyl-tRNA(Glu) + Diphosphate + AMP (R05578, EC 6.1.1.17). Catalysed by glutamyl-tRNA synthetase: gltX (TERTU_2579).
  L-Glutamyl-tRNA(Glu) <=> (S)-4-Amino-5-oxopentanoate. L-Glutamyl-tRNA(Glu) + NADPH + H+ <=> (S)-4-Amino-5-oxopentanoate + tRNA(Glu) + NADP+ (R04109, EC 1.2.1.70). Catalysed by glutamyl-tRNA reductase: hemA (TERTU_3845).
  (S)-4-Amino-5-oxopentanoate <=> 5-Aminolevulinate. 5-Aminolevulinate <=> (S)-4-Amino-5-oxopentanoate (R02272, EC 5.4.3.8). Catalysed by glutamate-1-semialdehyde 2,1-aminomutase: hemL (TERTU_3069).
  5-Aminolevulinate <=> Porphobilinogen. 2 5-Aminolevulinate <=> Porphobilinogen + 2 H2O (R00036, EC 4.2.1.24). Catalysed by porphobilinogen synthase: hemB (TERTU_0658).
  Porphobilinogen <=> Hydroxymethylbilane. 4 Porphobilinogen + H2O <=> Hydroxymethylbilane + 4 Ammonia (R00084, EC 2.5.1.61). Catalysed by hydroxymethylbilane synthase: hemC (TERTU_0197).
  Hydroxymethylbilane <=> Uroporphyrinogen III. Hydroxymethylbilane <=> Uroporphyrinogen III + H2O (R03165, EC 4.2.1.75). Catalysed by uroporphyrinogen-III synthase: hemD (TERTU_0198).
  Uroporphyrinogen III <=> Precorrin 2. 2 S-Adenosyl-L-methionine + Uroporphyrinogen III <=> 2 S-Adenosyl-L-homocysteine + Precorrin 2 (R03194, EC 2.1.1.107). Catalysed by uroporphyrin-III C-methyltransferase / precorrin-2 dehydrogenase / sirohydrochlorin ferrochelatase: cysG (TERTU_1974); uroporphyrin-III C-methyltransferase: cobA (TERTU_2949); uroporphyrin-III C-methyltransferase: TERTU_0199.
  Precorrin 2 <=> Sirohydrochlorin. Precorrin 2 + NAD+ <=> Sirohydrochlorin + NADH + H+ (R03947, EC 1.3.1.76). Catalysed by uroporphyrin-III C-methyltransferase / precorrin-2 dehydrogenase / sirohydrochlorin ferrochelatase: cysG.
  Isocitrate <=> Glyoxylate. Isocitrate <=> Succinate + Glyoxylate (R00479, EC 4.1.3.1). Catalysed by isocitrate/methylisocitrate lyase: TERTU_0340.
  3-Phospho-D-glycerate <=> 3-Phosphonooxypyruvate. 3-Phospho-D-glycerate + NAD+ <=> 3-Phosphonooxypyruvate + NADH + H+ (R01513, EC 1.1.1.95). Catalysed by D-3-phosphoglycerate dehydrogenase / 2-oxoglutarate reductase: TERTU_0393, TERTU_2749.
  Glycerone phosphate <=> Methylglyoxal. Glycerone phosphate <=> Methylglyoxal + Orthophosphate (R01016, EC 4.2.3.3). Catalysed by methylglyoxal synthase: mgsA (TERTU_2791).
  D-Ribose 5-phosphate <=> 5-Phospho-alpha-D-ribose 1-diphosphate. ATP + D-Ribose 5-phosphate <=> AMP + 5-Phospho-alpha-D-ribose 1-diphosphate (R01049, EC 2.7.6.1). Catalysed by ribose-phosphate pyrophosphokinase: TERTU_3851.
  Glutaconyl-1-CoA <=> Crotonoyl-CoA. Glutaconyl-1-CoA <=> Crotonoyl-CoA + CO2 (R03028, EC 1.3.8.6, 7.2.4.5). Catalysed by carboxybiotin decarboxylase: TERTU_2785.
  L-Serine <=> O-Acetyl-L-serine. L-Serine + Acetyl-CoA <=> O-Acetyl-L-serine + CoA (R00586, EC 2.3.1.30). Catalysed by serine O-acetyltransferase: TERTU_0669, nifP (TERTU_1591), TERTU_3907.
  Hydrogen sulfide + O-Acetyl-L-serine <=> Acetate + L-Cysteine. O-Acetyl-L-serine + Hydrogen sulfide <=> L-Cysteine + Acetate (R00897, EC 2.5.1.47). Catalysed by cysteine synthase: TERTU_3906, cysK (TERTU_4014).
  L-Serine <=> 5,10-Methylenetetrahydromethanopterin. L-Serine + 5,6,7,8-Tetrahydromethanopterin <=> 5,10-Methylenetetrahydromethanopterin + Glycine + H2O (R09099, EC 2.1.2.1). Catalysed by glycine hydroxymethyltransferase: glyA.
  2-Phospho-D-glycerate <=> 3-Phospho-D-glycerate (R01518, EC 5.4.2.11). Catalysed by 2,3-bisphosphoglycerate-dependent phosphoglycerate mutase: gpmA (TERTU_4427).
  alpha-D-Glucose 6-phosphate <=> beta-D-Fructose 6-phosphate (R02740, EC 5.3.1.9). Catalysed by glucose-6-phosphate isomerase: pgi.
  4-Hydroxybenzoate <=> Phenol. 4-Hydroxybenzoate <=> Phenol + CO2 (R01238, EC 4.1.1.61). Catalysed by flavin prenyltransferase: TERTU_0589.
  4-Hydroxybenzoate <=> 4-Hydroxybenzoyl-CoA. 4-Hydroxybenzoyl-CoA + H2O <=> 4-Hydroxybenzoate + CoA (R01301, EC 3.1.2.23). Catalysed by 4-hydroxybenzoyl-CoA thioesterase: ybgC (TERTU_3433).
  S-(Hydroxymethyl)glutathione <=> S-Formylglutathione. S-(Hydroxymethyl)glutathione + NAD+ <=> S-Formylglutathione + NADH + H+ (R06983, EC 1.1.1.284). Catalysed by S-(hydroxymethyl)glutathione dehydrogenase / alcohol dehydrogenase: TERTU_0454.
  S-Formylglutathione <=> Formate. S-Formylglutathione + H2O <=> Formate + Glutathione (R00527, EC 3.1.2.12). Catalysed by S-formylglutathione hydrolase: fghA_1 (TERTU_0453), fghA_2 (TERTU_4339).
  4-Cresol <=> 4-Hydroxybenzaldehyde. 4-Cresol + 4 Oxidized azurin + H2O <=> 4-Hydroxybenzaldehyde + 4 Reduced azurin + 4 H+ (R02675, EC 1.17.9.1). Catalysed by 4-cresol dehydrogenase (hydroxylating) flavoprotein subunit: TERTU_2258.
  D-Gluconic acid <=> 6-Phospho-D-gluconate. ATP + D-Gluconic acid <=> ADP + 6-Phospho-D-gluconate (R01737, EC 2.7.1.12). Catalysed by gluconokinase: TERTU_0848.
  L-Aspartate 4-semialdehyde <=> (2S,4S)-4-Hydroxy-2,3,4,5-tetrahydrodipicolinate. L-Aspartate 4-semialdehyde + Pyruvate <=> (2S,4S)-4-Hydroxy-2,3,4,5-tetrahydrodipicolinate + H2O (R10147, EC 4.3.3.7). Catalysed by 4-hydroxy-tetrahydrodipicolinate synthase: dapA (TERTU_0979).
  3-Hydroxypimeloyl-CoA <=> 3-Oxopimeloyl-CoA. 3-Hydroxypimeloyl-CoA + NAD+ <=> 3-Oxopimeloyl-CoA + NADH + H+ (R05305, EC 1.1.1.35). Catalysed by 3-hydroxyacyl-CoA dehydrogenase / enoyl-CoA hydratase / 3-hydroxybutyryl-CoA epimerase / enoyl-CoA isomerase: fadB.
  3-Oxopimeloyl-CoA <=> Glutaryl-CoA. 3-Oxopimeloyl-CoA + CoA <=> Glutaryl-CoA + Acetyl-CoA (R05586, EC 2.3.1.16). Catalysed by acetyl-CoA acyltransferase: fadA.
  Xanthine <=> Urate. Xanthine + NAD+ + H2O <=> Urate + NADH + H+ (R02103, EC 1.17.1.4). Catalysed by xanthine dehydrogenase small subunit: xdhA (TERTU_2067); xanthine dehydrogenase large subunit: xdhB (TERTU_2066).
  5-Hydroxyisourate <=> 5-Hydroxy-2-oxo-4-ureido-2,5-dihydro-1H-imidazole-5-carboxylate. 5-Hydroxyisourate + H2O <=> 5-Hydroxy-2-oxo-4-ureido-2,5-dihydro-1H-imidazole-5-carboxylate (R06601, EC 3.5.2.17). Catalysed by 5-hydroxyisourate hydrolase: uraH (TERTU_2063).
  5-Hydroxy-2-oxo-4-ureido-2,5-dihydro-1H-imidazole-5-carboxylate <=> (S)-Allantoin. 5-Hydroxy-2-oxo-4-ureido-2,5-dihydro-1H-imidazole-5-carboxylate <=> (S)-Allantoin + CO2 (R06604, EC 4.1.1.97). Catalysed by 2-oxo-4-hydroxy-4-carboxy-5-ureidoimidazoline decarboxylase: uraD (TERTU_2064).
  (S)-Allantoin <=> Allantoate. (S)-Allantoin + H2O <=> Allantoate (R02425, EC 3.5.2.5). Catalysed by allantoinase: TERTU_2014.
  Urea <=> HCO3- + Ammonia. Urea + 2 H2O <=> HCO3- + 2 Ammonia (R13420, EC 3.5.1.5). Catalysed by urease subunit alpha: ureC (TERTU_4206); urease subunit beta: ureB (TERTU_4207); urease subunit gamma: ureA (TERTU_4208).
  Ammonia <=> L-Glutamine. ATP + L-Glutamate + Ammonia <=> ADP + Orthophosphate + L-Glutamine (R00253, EC 6.3.1.2). Catalysed by glutamine synthetase: glnA (TERTU_4421).
  Allantoate <=> (S)-Ureidoglycine. Allantoate + H2O <=> (S)-Ureidoglycine + Ammonia + CO2 (R02423, EC 3.5.3.9). Catalysed by allantoate deiminase: TERTU_2027.
  3'-Phosphoadenylyl sulfate <=> Adenylyl sulfate. 3'-Phosphoadenylyl sulfate + H2O <=> Adenylyl sulfate + Orthophosphate (R00508, EC 3.1.3.7). Catalysed by 3'(2'), 5'-bisphosphate nucleotidase: cysQ_1 (TERTU_0243), cysQ_2 (TERTU_4321).
  O-Succinyl-L-homoserine + Hydrogen sulfide <=> L-Homocysteine + Succinate (R01288, EC 2.5.1.-). Catalysed by O-succinylhomoserine sulfhydrylase: metZ (TERTU_2486).
  Hydrogen sulfide <=> Polysulfide. n Hydrogen sulfide + n Quinone <=> Polysulfide + n Hydroquinone (R10152, EC 1.8.5.4). Catalysed by sulfide:quinone oxidoreductase: TERTU_4351.
  Nitrogen <=> Ammonia. 16 ATP + Nitrogen + 8 Reduced ferredoxin + 8 H+ + 16 H2O <=> 16 Orthophosphate + 16 ADP + 8 Oxidized ferredoxin + 2 Ammonia + Hydrogen (R05185, EC 1.18.6.1). Catalysed by nitrogenase molybdenum-iron protein alpha chain: nifD; nitrogenase iron protein NifH: nifH; nitrogenase molybdenum-iron protein beta chain: nifK.
  Thiosulfate <=> Sulfite. Thiosulfate + Cyanide ion <=> Sulfite + Thiocyanate (R01931, EC 2.8.1.1). Catalysed by thiosulfate/3-mercaptopyruvate sulfurtransferase: TERTU_3570, TERTU_4548; thiosulfate sulfurtransferase: TERTU_1923.
  D-Glucose 1-phosphate <=> UDP-glucose. UTP + D-Glucose 1-phosphate <=> Diphosphate + UDP-glucose (R00289, EC 2.7.7.9). Catalysed by UTP--glucose-1-phosphate uridylyltransferase: galU (TERTU_0949).
  UDP-glucose <=> UDP-glucuronate. UDP-glucose + H2O + 2 NAD+ <=> UDP-glucuronate + 2 NADH + 2 H+ (R00286, EC 1.1.1.22). Catalysed by UDPglucose 6-dehydrogenase: TERTU_1418.
  O-Phospho-L-serine <=> L-Serine. O-Phospho-L-serine + H2O <=> L-Serine + Orthophosphate (R00582, EC 3.1.3.3). Catalysed by phosphoserine phosphatase: TERTU_0663; phosphoserine / homoserine phosphotransferase: thrH (TERTU_1745).
  (R)-Lactate <=> Pyruvate. (R)-Lactate + NAD+ <=> Pyruvate + NADH + H+ (R00704, EC 1.1.1.28). Catalysed by D-lactate dehydrogenase (quinone): TERTU_1470; D-lactate dehydrogenase: TERTU_3161.
  Ethanol <=> Acetaldehyde. Ethanol + NAD+ <=> Acetaldehyde + NADH + H+ (R00754, EC 1.1.1.1). Catalysed by S-(hydroxymethyl)glutathione dehydrogenase / alcohol dehydrogenase: TERTU_0454.
  D-Fructose 1-phosphate <=> Glycerone phosphate. D-Fructose 1-phosphate <=> Glycerone phosphate + D-Glyceraldehyde (R02568, EC 4.1.2.13). Catalysed by fructose-bisphosphate aldolase, class II: fbaA.
  D-Glucose 1-phosphate <=> alpha-D-Glucose. D-Glucose 1-phosphate + H2O <=> alpha-D-Glucose + Orthophosphate (R00947, EC 3.1.3.10). Catalysed by glucose-1-phosphatase: TERTU_2098.
  alpha-D-Glucose <=> beta-D-Glucose (R01602, EC 5.1.3.3). Catalysed by aldose 1-epimerase: TERTU_4667.
  D-Glucono-1,5-lactone <=> D-Gluconic acid. D-Glucono-1,5-lactone + H2O <=> D-Gluconic acid (R01519, EC 3.1.1.17). Catalysed by gluconolactonase: TERTU_0525.
  beta-D-Glucose <=> beta-D-Glucose 6-phosphate. ATP + beta-D-Glucose <=> ADP + beta-D-Glucose 6-phosphate (R01600, EC 2.7.1.2). Catalysed by glucokinase: glk (TERTU_2931).
  alpha-D-Glucose <=> alpha-D-Glucose 6-phosphate. ATP + alpha-D-Glucose <=> ADP + alpha-D-Glucose 6-phosphate (R01786, EC 2.7.1.2). Catalysed by glucokinase: glk.
  D-Glucose 1-phosphate <=> alpha-D-Glucose 6-phosphate (R00959, EC 5.4.2.2). Catalysed by phosphoglucomutase: pgm (TERTU_3413); phosphomannomutase / phosphoglucomutase: TERTU_0186.
  Butanal <=> Butanoyl-CoA. Butanal + CoA + NAD+ <=> Butanoyl-CoA + NADH + H+ (R01172, EC 1.2.1.10, 1.2.1.87). Catalysed by acetaldehyde dehydrogenase: TERTU_0505; acetaldehyde/propanal dehydrogenase: TERTU_1282.
  Butanoyl-CoA <=> Crotonoyl-CoA. Butanoyl-CoA + NAD+ <=> Crotonoyl-CoA + NADH + H+ (R01171, EC 1.3.1.44). Catalysed by enoyl-[acyl-carrier protein] reductase / trans-2-enoyl-CoA reductase (NAD+): TERTU_0977.
  D-Glucuronate <=> D-Fructuronate (R01482, EC 5.3.1.12). Catalysed by glucuronate isomerase: uxaC.
  Pyridoxamine <=> Pyridoxal. Pyridoxamine + H2O + Oxygen <=> Pyridoxal + Ammonia + Hydrogen peroxide (R01710, EC 1.4.3.5). Catalysed by pyridoxamine 5'-phosphate oxidase: pdxH (TERTU_2874).
  Pyridoxine <=> Pyridoxal. Pyridoxine + Oxygen <=> Pyridoxal + Hydrogen peroxide (R01711, EC 1.4.3.5). Catalysed by pyridoxamine 5'-phosphate oxidase: pdxH.
  L-Homoserine <=> O-Phospho-L-homoserine. ATP + L-Homoserine <=> ADP + O-Phospho-L-homoserine (R01771, EC 2.7.1.39). Catalysed by phosphoserine / homoserine phosphotransferase: thrH.
  O-Phospho-L-homoserine <=> L-Threonine. O-Phospho-L-homoserine + H2O <=> L-Threonine + Orthophosphate (R01466, EC 4.2.3.1). Catalysed by threonine synthase: thrC (TERTU_1165).
  L-Threonine <=> Glycine. L-Threonine <=> Glycine + Acetaldehyde (R00751, EC 4.1.2.48). Catalysed by threonine aldolase: ltaE (TERTU_3986).
  L-Homoserine <=> L-Aspartate 4-semialdehyde. L-Homoserine + NAD+ <=> L-Aspartate 4-semialdehyde + NADH + H+ (R01773, EC 1.1.1.3). Catalysed by homoserine dehydrogenase: TERTU_0469, TERTU_1164.
  L-Homoserine <=> L-Aspartate 4-semialdehyde. L-Homoserine + NADP+ <=> L-Aspartate 4-semialdehyde + NADPH + H+ (R01775, EC 1.1.1.3). Catalysed by homoserine dehydrogenase: TERTU_0469, TERTU_1164.
  L-Homoserine <=> O-Succinyl-L-homoserine. Succinyl-CoA + L-Homoserine <=> CoA + O-Succinyl-L-homoserine (R01777, EC 2.3.1.46). Catalysed by homoserine O-acetyltransferase/O-succinyltransferase: metX (TERTU_0219).
  Pectin <=> Pectate. Pectin + n H2O <=> n Methanol + Pectate (R02362, EC 3.1.1.11). Catalysed by pectinesterase: TERTU_1484, TERTU_2314.
  Pectate <=> 4-(4-Deoxy-alpha-D-gluc-4-enuronosyl)-D-galacturonate. Pectate <=> 4-(4-Deoxy-alpha-D-gluc-4-enuronosyl)-D-galacturonate + Pectate (R02361, EC 4.2.2.2). Catalysed by pectate lyase: TERTU_0130, TERTU_1483.
  (S)-Lactate <=> Pyruvate. (S)-Lactate + NAD+ <=> Pyruvate + NADH + H+ (R00703, EC 1.1.1.27). Catalysed by L-lactate dehydrogenase: TERTU_0352.
  D-Mannonate <=> D-Fructuronate. D-Mannonate + NAD+ <=> D-Fructuronate + NADH + H+ (R02454, EC 1.1.1.57). Catalysed by fructuronate reductase: TERTU_0899.
  epsilon-Caprolactone <=> 6-Hydroxyhexanoic acid. epsilon-Caprolactone + H2O <=> 6-Hydroxyhexanoic acid (R03751, EC 3.1.1.17). Catalysed by gluconolactonase: TERTU_0525.
  N-Succinyl-LL-2,6-diaminoheptanedioate <=> LL-2,6-Diaminoheptanedioate. N-Succinyl-LL-2,6-diaminoheptanedioate + H2O <=> Succinate + LL-2,6-Diaminoheptanedioate (R02734, EC 3.5.1.18). Catalysed by succinyl-diaminopimelate desuccinylase: dapE (TERTU_0998).
  LL-2,6-Diaminoheptanedioate <=> meso-2,6-Diaminoheptanedioate (R02735, EC 5.1.1.7). Catalysed by diaminopimelate epimerase: dapF (TERTU_4180).
  meso-2,6-Diaminoheptanedioate <=> L-Lysine. meso-2,6-Diaminoheptanedioate <=> L-Lysine + CO2 (R00451, EC 4.1.1.20). Catalysed by diaminopimelate decarboxylase: lysA (TERTU_4179).
  7-Methyl-3-oxo-6-octenoyl-CoA <=> 5-Methylhex-4-enoyl-CoA + Acetyl-CoA. 7-Methyl-3-oxo-6-octenoyl-CoA + CoA <=> 5-Methylhex-4-enoyl-CoA + Acetyl-CoA (R08091, EC 2.3.1.16). Catalysed by acetyl-CoA acyltransferase: fadA.
  (2E)-5-Methylhexa-2,4-dienoyl-CoA <=> 3-Hydroxy-5-methylhex-4-enoyl-CoA. (2E)-5-Methylhexa-2,4-dienoyl-CoA + H2O <=> 3-Hydroxy-5-methylhex-4-enoyl-CoA (R08093, EC 4.2.1.17). Catalysed by 3-hydroxyacyl-CoA dehydrogenase / enoyl-CoA hydratase / 3-hydroxybutyryl-CoA epimerase / enoyl-CoA isomerase: fadB.
  3-Hydroxy-5-methylhex-4-enoyl-CoA <=> 5-Methyl-3-oxo-4-hexenoyl-CoA. 3-Hydroxy-5-methylhex-4-enoyl-CoA + NAD+ <=> 5-Methyl-3-oxo-4-hexenoyl-CoA + NADH + H+ (R08094, EC 1.1.1.35). Catalysed by 3-hydroxyacyl-CoA dehydrogenase / enoyl-CoA hydratase / 3-hydroxybutyryl-CoA epimerase / enoyl-CoA isomerase: fadB.
  5-Methyl-3-oxo-4-hexenoyl-CoA <=> 3-Methylcrotonyl-CoA. 5-Methyl-3-oxo-4-hexenoyl-CoA + CoA <=> 3-Methylcrotonyl-CoA + Acetyl-CoA (R08095, EC 2.3.1.16). Catalysed by acetyl-CoA acyltransferase: fadA.
  O-Phospho-L-serine <=> 3-Phosphonooxypyruvate. O-Phospho-L-serine + 2-Oxoglutarate <=> 3-Phosphonooxypyruvate + L-Glutamate (R04173, EC 2.6.1.52). Catalysed by phosphoserine aminotransferase: TERTU_2751.
  2,3,4,5-Tetrahydrodipicolinate <=> (2S,4S)-4-Hydroxy-2,3,4,5-tetrahydrodipicolinate. 2,3,4,5-Tetrahydrodipicolinate + NAD+ + H2O <=> (2S,4S)-4-Hydroxy-2,3,4,5-tetrahydrodipicolinate + NADH + H+ (R04198, EC 1.17.1.8). Catalysed by 4-hydroxy-tetrahydrodipicolinate reductase: dapB (TERTU_3294).
  2,3,4,5-Tetrahydrodipicolinate <=> (2S,4S)-4-Hydroxy-2,3,4,5-tetrahydrodipicolinate. 2,3,4,5-Tetrahydrodipicolinate + NADP+ + H2O <=> (2S,4S)-4-Hydroxy-2,3,4,5-tetrahydrodipicolinate + NADPH + H+ (R04199, EC 1.17.1.8). Catalysed by 4-hydroxy-tetrahydrodipicolinate reductase: dapB.
  2,3,4,5-Tetrahydrodipicolinate <=> N-Succinyl-2-L-amino-6-oxoheptanedioate. Succinyl-CoA + 2,3,4,5-Tetrahydrodipicolinate + H2O <=> CoA + N-Succinyl-2-L-amino-6-oxoheptanedioate (R04365, EC 2.3.1.117). Catalysed by 2,3,4,5-tetrahydropyridine-2,6-dicarboxylate N-succinyltransferase: TERTU_0999.
  N-Succinyl-LL-2,6-diaminoheptanedioate <=> N-Succinyl-2-L-amino-6-oxoheptanedioate. N-Succinyl-LL-2,6-diaminoheptanedioate + 2-Oxoglutarate <=> N-Succinyl-2-L-amino-6-oxoheptanedioate + L-Glutamate (R04475, EC 2.6.1.17). Catalysed by acetylornithine/N-succinyldiaminopimelate aminotransferase: TERTU_0734; N-succinyldiaminopimelate aminotransferase: dapC (TERTU_1002).
  trans-3-Chloro-2-propene-1-ol <=> trans-3-Chloroallyl aldehyde. trans-3-Chloro-2-propene-1-ol + NAD+ <=> trans-3-Chloroallyl aldehyde + NADH + H+ (R05233, EC 1.1.1.1). Catalysed by S-(hydroxymethyl)glutathione dehydrogenase / alcohol dehydrogenase: TERTU_0454.
  cis-3-Chloro-2-propene-1-ol <=> cis-3-Chloroallyl aldehyde. cis-3-Chloro-2-propene-1-ol + NAD+ <=> cis-3-Chloroallyl aldehyde + NADH + H+ (R05234, EC 1.1.1.1). Catalysed by S-(hydroxymethyl)glutathione dehydrogenase / alcohol dehydrogenase: TERTU_0454.
  Benzoylacetyl-CoA <=> Benzoyl-CoA. Benzoylacetyl-CoA + CoA <=> Benzoyl-CoA + Acetyl-CoA (R05506, EC 2.3.1.16). Catalysed by acetyl-CoA acyltransferase: fadA.
  1-Carboxybiuret <=> Urea-1,3-dicarboxylate. 1-Carboxybiuret + H2O <=> Urea-1,3-dicarboxylate + Ammonia (R12333, EC 3.5.1.131). Catalysed by 1-carboxybiuret hydrolase: TERTU_2008.
  Urea-1-carboxylate <=> CO2. Urea-1-carboxylate + H2O <=> 2 CO2 + 2 Ammonia (R00005, EC 3.5.1.54). Catalysed by allophanate hydrolase: atzF (TERTU_3486).
  D-Mannonate <=> 2-Dehydro-3-deoxy-D-gluconate. D-Mannonate <=> 2-Dehydro-3-deoxy-D-gluconate + H2O (R05606, EC 4.2.1.8). Catalysed by mannonate dehydratase: uxuA (TERTU_0111); mannonate dehydratase: TERTU_0103.
  1-Hydroxymethylnaphthalene <=> 1-Naphthaldehyde. 1-Hydroxymethylnaphthalene + NAD+ <=> 1-Naphthaldehyde + NADH + H+ (R06917, EC 1.1.1.1). Catalysed by S-(hydroxymethyl)glutathione dehydrogenase / alcohol dehydrogenase: TERTU_0454.
  (2-Naphthyl)methanol <=> 2-Naphthaldehyde. (2-Naphthyl)methanol + NAD+ <=> 2-Naphthaldehyde + NADH + H+ (R06927, EC 1.1.1.1). Catalysed by S-(hydroxymethyl)glutathione dehydrogenase / alcohol dehydrogenase: TERTU_0454.
  Phenylacetonitrile <=> Phenylacetic acid. Phenylacetonitrile + 2 H2O <=> Phenylacetic acid + Ammonia (R07855, EC 3.5.5.1). Catalysed by nitrilase: TERTU_4234.
  Benzonitrile <=> Benzoate. Benzonitrile + 2 H2O <=> Benzoate + Ammonia (R05591, EC 3.5.5.1). Catalysed by nitrilase: TERTU_4234.
  Trinitrotoluene <=> 4-Hydroxylamino-2,6-dinitrotoluene. Trinitrotoluene + 2 NADPH + 2 H+ <=> 4-Hydroxylamino-2,6-dinitrotoluene + 2 NADP+ + H2O (R08014, EC 1.-.-.-). Catalysed by N-ethylmaleimide reductase: TERTU_2152.
  Trinitrotoluene <=> 4-Hydroxylamino-2,6-dinitrotoluene. Trinitrotoluene + 2 NADH + 2 H+ <=> 4-Hydroxylamino-2,6-dinitrotoluene + 2 NAD+ + H2O (R08017, EC 1.-.-.-). Catalysed by N-ethylmaleimide reductase: TERTU_2152.
  Trinitrotoluene <=> 2-Hydroxylamino-4,6-dinitrotoluene. Trinitrotoluene + 2 NADH + 2 H+ <=> 2-Hydroxylamino-4,6-dinitrotoluene + 2 NAD+ + H2O (R08042, EC 1.-.-.-). Catalysed by N-ethylmaleimide reductase: TERTU_2152.
  L-Fucose <=> L-Fucono-1,5-lactone. L-Fucose + NAD+ <=> L-Fucono-1,5-lactone + NADH + H+ (R08926, EC 1.1.1.122). Catalysed by D-threo-aldose 1-dehydrogenase: TERTU_1494.
  2,4-Dimethylphenol <=> 4-Hydroxy-3-methylbenzaldehyde. 2,4-Dimethylphenol + 4 Oxidized azurin + H2O <=> 4-Hydroxy-3-methylbenzaldehyde + 4 Reduced azurin + 4 H+ (R11194, EC 1.17.9.1). Catalysed by 4-cresol dehydrogenase (hydroxylating) flavoprotein subunit: TERTU_2258.
  Oxamate <=> Ammonia + Oxalate. Oxamate + H2O <=> Oxalate + Ammonia (R11617, EC 3.5.1.126). Catalysed by oxamate amidohydrolase: TERTU_2024.
  3,24-Dioxocholest-4-en-26-oyl-CoA <=> 3-Oxochol-4-en-24-oyl-CoA. 3,24-Dioxocholest-4-en-26-oyl-CoA + CoA <=> 3-Oxochol-4-en-24-oyl-CoA + Propanoyl-CoA (R13467, EC 2.3.1.16). Catalysed by acetyl-CoA acyltransferase: fadA.
  3,22-Dioxochol-4-en-24-oyl-CoA <=> 3-Oxopregnene-20-carboxyl-CoA. 3,22-Dioxochol-4-en-24-oyl-CoA + CoA <=> 3-Oxopregnene-20-carboxyl-CoA + Acetyl-CoA (R13471, EC 2.3.1.16). Catalysed by acetyl-CoA acyltransferase: fadA.
  3-[(3aS,4S,5R,7aS)-5-Hydroxy-7a-methyl-1-oxooctahydro-1H-inden-4-yl]-3-oxopropanoyl-CoA <=> (3aS,4S,5R,7aS)-5-Hydroxy-7a-methyl-1-oxooctahydro-1H-indene-4-carboxyl-CoA + Acetyl-CoA. 3-[(3aS,4S,5R,7aS)-5-Hydroxy-7a-methyl-1-oxooctahydro-1H-inden-4-yl]-3-oxopropanoyl-CoA + CoA <=> (3aS,4S,5R,7aS)-5-Hydroxy-7a-methyl-1-oxooctahydro-1H-indene-4-carboxyl-CoA + Acetyl-CoA (R13479, EC 2.3.1.16). Catalysed by acetyl-CoA acyltransferase: fadA.
  9-Carboxy-6-methyl-3,7-dioxononanoyl-CoA <=> 7-Carboxy-4-methyl-5-oxoheptanoyl-CoA. 9-Carboxy-6-methyl-3,7-dioxononanoyl-CoA + CoA <=> 7-Carboxy-4-methyl-5-oxoheptanoyl-CoA + Acetyl-CoA (R13483, EC 2.3.1.16). Catalysed by acetyl-CoA acyltransferase: fadA.
  Guanidine <=> Carboxyguanidine. ATP + Guanidine + HCO3- <=> ADP + Orthophosphate + Carboxyguanidine (R13626, EC 6.3.4.26). Catalysed by urea/guanidine carboxylase: uca (TERTU_3485).

Other genes on the map
  TERTU_1487: putative 5-keto 4-deoxyuronate isomerase [K01815; EC 5.3.1.17]

This pathway is Microbial metabolism in diverse environments - Teredinibacter turnerae.
KEGG pathway ttu01120

Modules complete in this genome
  Ectoine biosynthesis, aspartate => ectoine (M00033)
  Pentose phosphate pathway, non-oxidative phase, fructose-6P => ribose-5P (M00007)
  Carbazole degradation, carbazole => 2-oxopent-4-enoate + anthranilate (M00544)
  Phosphate acetyltransferase-acetate kinase pathway, acetyl-CoA => acetate (M00579)
  CAM (Crassulacean acid metabolism), dark (M00168)
  Nitrogen fixation, nitrogen => ammonia (M00175)

Related pathways
  Glycolysis / Gluconeogenesis; Citrate cycle (TCA cycle); Pentose phosphate pathway; Fructose and mannose metabolism; Ascorbate and aldarate metabolism; Purine metabolism; Glycine, serine and threonine metabolism; Lysine biosynthesis; Lysine degradation; Tyrosine metabolism; Phenylalanine metabolism; Benzoate degradation; Inositol phosphate metabolism; Pyruvate metabolism; Dioxin degradation; Xylene degradation; Toluene degradation; Chloroalkane and chloroalkene degradation; Naphthalene degradation; Aminobenzoate degradation; Glyoxylate and dicarboxylate metabolism; Nitrotoluene degradation; Methane metabolism; Carbon fixation by Calvin cycle; Other carbon fixation pathways; Vitamin B6 metabolism; Nicotinate and nicotinamide metabolism; Atrazine degradation; Pinene, camphor and geraniol degradation; Nitrogen metabolism; Sulfur metabolism; Caprolactam degradation; Steroid degradation
